Model Exported from COBRA Toolbox (hongzhonglu/yeast_GEM_multi_omics_analysis): Transport [c, erm]
Organism: Saccharomyces cerevisiae S288C
72 reactions and 3 genes.

1. laurate transport, cytoplasm-ER membrane
   laurate (s_1065) <=> laurate (s_2832)  (cytoplasm)

2. myristate transport, cytoplasm-ER membrane
   myristate (s_1161) <=> myristate (s_2835)  (cytoplasm)

3. palmitate transport, cytoplasm-ER membrane
   palmitate (s_1286) <=> palmitate (s_2836)  (cytoplasm)

4. palmitoleate transport, cytoplasm-ER membrane
   palmitoleate (s_1293) <=> palmitoleate (s_2837)  (cytoplasm)

5. stearate transport, cytoplasm-ER membrane
   stearate (s_1449) <=> stearate (s_2838)  (cytoplasm)

6. oleate transport, cytoplasm-ER membrane
   oleate (s_1260) <=> oleate (s_2839)  (cytoplasm)

7. malonyl-CoA transport, cytoplasm-ER membrane
   malonyl-CoA (s_1101) <=> malonyl-CoA (s_2782)  (cytoplasm)

8. lauroyl-CoA transport, cytoplasm-ER membrane
   lauroyl-CoA (s_1073) <=> lauroyl-CoA (s_2781)  (cytoplasm)

9. myristoyl-CoA transport, cytoplasm-ER membrane
   myristoyl-CoA (s_1176) <=> myristoyl-CoA (s_2787)  (cytoplasm)

10. palmitoyl-CoA transport, cytoplasm-ER membrane
   palmitoyl-CoA (s_1302) <=> palmitoyl-CoA (s_2789)  (cytoplasm)

11. palmitoleoyl-CoA transport, cytoplasm-ER membrane
   palmitoleoyl-CoA(4-) (s_2877) <=> palmitoleoyl-CoA(4-) (s_2819)  (cytoplasm)

12. stearoyl-CoA transport, cytoplasm-ER membrane
   stearoyl-CoA (s_1454) <=> stearoyl-CoA (s_2791)  (cytoplasm)

13. oleoyl-CoA transport, cytoplasm-ER membrane
   oleoyl-CoA (s_1262) <=> oleoyl-CoA (s_2821)  (cytoplasm)

14. icosanoyl-CoA transport, cytoplasm-ER membrane
   icosanoyl-CoA (s_2878) <=> icosanoyl-CoA (s_2793)  (cytoplasm)

15. docosanoyl-CoA transport, cytoplasm-ER membrane
   docosanoyl-CoA (s_2880) <=> docosanoyl-CoA (s_2795)  (cytoplasm)

16. tetracosanoyl-CoA transport, cytoplasm-ER membrane
   tetracosanoyl-CoA (s_1479) <=> tetracosanoyl-CoA (s_2797)  (cytoplasm)

17. hexacosanoyl-CoA transport, cytoplasm-ER membrane
   hexacosanoyl-CoA (s_0816) <=> hexacosanoyl-CoA (s_2816)  (cytoplasm)

18. H+ transport, cytoplasm-ER membrane
   H+ (s_0794) <=> H+ (s_2783)  (cytoplasm)

19. H2O transport, cytoplasm-ER membrane
   H2O (s_0803) <=> H2O (s_2808)  (cytoplasm)
   Genes: AQY2 or AQY1

20. CO2 transport, cytoplasm-ER membrane
   CO2 (s_0456) <=> CO2 (s_2784)  (cytoplasm)

21. coenzyme A transport, cytoplasm-ER membrane
   CoA (s_0529) <=> CoA (s_2785)  (cytoplasm)

22. NADPH transport, cytoplasm-ER membrane
   NADPH (s_1212) <=> NADPH (s_2799)  (cytoplasm)

23. NADP(+) transport, cytoplasm-ER membrane
   NADP(+) (s_1207) <=> NADP(+) (s_2800)  (cytoplasm)

24. O2 transport, cytoplasm-ER membrane
   oxygen (s_1275) <=> oxygen (s_2817)  (cytoplasm)

25. NADH transport, cytoplasm-ER membrane
   NADH (s_1203) <=> NADH (s_2818)  (cytoplasm)

26. NAD transport, cytoplasm-ER membrane
   NAD (s_1198) <=> NAD (s_2820)  (cytoplasm)

27. glycerol 3-phosphate transport, cytoplasm-ER membrane
   glycerol 3-phosphate (s_0767) <=> glycerol 3-phosphate (s_2934)  (cytoplasm)

28. dihydroxyacetone phosphate transport, cytoplasm-ER membrane
   dihydroxyacetone phosphate (s_0629) <=> dihydroxyacetone phosphate (s_2939)  (cytoplasm)

29. diphosphate transport, cytoplasm-ER membrane
   diphosphate (s_0633) <=> diphosphate (s_2834)  (cytoplasm)

30. phosphate transport, cytoplasm-ER membrane
   phosphate (s_1322) <=> phosphate (s_2966)  (cytoplasm)

31. CTP transport, cytoplasm-ER membrane
   CTP (s_0539) <=> CTP (s_3083)  (cytoplasm)

32. CDP transport, cytoplasm-ER membrane
   CDP (s_0467) <=> CDP (s_3215)  (cytoplasm)

33. CMP transport, cytoplasm-ER membrane
   CMP (s_0526) <=> CMP (s_3108)  (cytoplasm)

34. CDP-ethanolamine transport, cytoplasm-ER membrane
   CDP-ethanolamine (s_0474) <=> CDP-ethanolamine (s_3216)  (cytoplasm)

35. CDP-choline transport, cytoplasm-ER membrane
   CDP-choline (s_0469) <=> CDP-choline (s_3217)  (cytoplasm)

36. ATP transport, cytoplasm-ER membrane
   ATP (s_0434) <=> ATP (s_2831)  (cytoplasm)

37. AMP transport, cytoplasm-ER membrane
   AMP (s_0423) <=> AMP (s_2833)  (cytoplasm)

38. L-serine transport, cytoplasm-ER membrane
   L-serine (s_1039) <=> L-serine (s_3107)  (cytoplasm)
   Genes: GAP1

39. myo-inositol transport, cytoplasm-ER membrane
   myo-inositol (s_1153) <=> myo-inositol (s_3117)  (cytoplasm)

40. S-adenosyl-L-methionine transport, cytoplasm-ER membrane
   S-adenosyl-L-methionine (s_1416) <=> S-adenosyl-L-methionine (s_3182)  (cytoplasm)

41. S-adenosyl-L-homocysteine transport, cytoplasm-ER membrane
   S-adenosyl-L-homocysteine (s_1413) <=> S-adenosyl-L-homocysteine (s_3183)  (cytoplasm)

42. episterol transport, cytoplasm-ER membrane
   episterol (s_0657) <=> episterol (s_3432)  (cytoplasm)

43. fecosterol transport, cytoplasm-ER membrane
   fecosterol (s_0700) <=> fecosterol (s_3435)  (cytoplasm)

44. lanosterol transport, cytoplasm-ER membrane
   lanosterol (s_1059) <=> lanosterol (s_3438)  (cytoplasm)

45. ergosterol transport, cytoplasm-ER membrane
   ergosterol (s_0666) <=> ergosterol (s_3441)  (cytoplasm)

46. zymosterol transport, cytoplasm-ER membrane
   zymosterol (s_1569) <=> zymosterol (s_3444)  (cytoplasm)

47. diglyceride (1-16:0, 2-16:1) transport, cytoplasm-ER membrane
   diglyceride (1-16:0, 2-16:1) (s_3497) <=> diglyceride (1-16:0, 2-16:1) (s_2967)  (cytoplasm)

48. diglyceride (1-16:1, 2-16:1) transport, cytoplasm-ER membrane
   diglyceride (1-16:1, 2-16:1) (s_3500) <=> diglyceride (1-16:1, 2-16:1) (s_2969)  (cytoplasm)

49. diglyceride (1-18:0, 2-16:1) transport, cytoplasm-ER membrane
   diglyceride (1-18:0, 2-16:1) (s_3502) <=> diglyceride (1-18:0, 2-16:1) (s_2971)  (cytoplasm)

50. diglyceride (1-18:1, 2-16:1) transport, cytoplasm-ER membrane
   diglyceride (1-18:1, 2-16:1) (s_3504) <=> diglyceride (1-18:1, 2-16:1) (s_2973)  (cytoplasm)

51. diglyceride (1-16:0, 2-18:1) transport, cytoplasm-ER membrane
   diglyceride (1-16:0, 2-18:1) (s_3506) <=> diglyceride (1-16:0, 2-18:1) (s_2968)  (cytoplasm)

52. diglyceride (1-16:1, 2-18:1) transport, cytoplasm-ER membrane
   diglyceride (1-16:1, 2-18:1) (s_3508) <=> diglyceride (1-16:1, 2-18:1) (s_2970)  (cytoplasm)

53. diglyceride (1-18:0, 2-18:1) transport, cytoplasm-ER membrane
   diglyceride (1-18:0, 2-18:1) (s_3510) <=> diglyceride (1-18:0, 2-18:1) (s_2972)  (cytoplasm)

54. diglyceride (1-18:1, 2-18:1) transport, cytoplasm-ER membrane
   diglyceride (1-18:1, 2-18:1) (s_3512) <=> diglyceride (1-18:1, 2-18:1) (s_2974)  (cytoplasm)

55. 1-phosphatidyl-1D-myo-inositol (1-16:0, 2-16:1) transport, cytoplasm-ER membrane
   1-phosphatidyl-1D-myo-inositol (1-16:0, 2-16:1) (s_3545) <=> 1-phosphatidyl-1D-myo-inositol (1-16:0, 2-16:1) (s_3118)  (cytoplasm)

56. 1-phosphatidyl-1D-myo-inositol (1-16:1, 2-16:1) transport, cytoplasm-ER membrane
   1-phosphatidyl-1D-myo-inositol (1-16:1, 2-16:1) (s_3547) <=> 1-phosphatidyl-1D-myo-inositol (1-16:1, 2-16:1) (s_3119)  (cytoplasm)

57. 1-phosphatidyl-1D-myo-inositol (1-18:0, 2-16:1) transport, cytoplasm-ER membrane
   1-phosphatidyl-1D-myo-inositol (1-18:0, 2-16:1) (s_3549) <=> 1-phosphatidyl-1D-myo-inositol (1-18:0, 2-16:1) (s_3120)  (cytoplasm)

58. 1-phosphatidyl-1D-myo-inositol (1-18:1, 2-16:1) transport, cytoplasm-ER membrane
   1-phosphatidyl-1D-myo-inositol (1-18:1, 2-16:1) (s_3551) <=> 1-phosphatidyl-1D-myo-inositol (1-18:1, 2-16:1) (s_3121)  (cytoplasm)

59. 1-phosphatidyl-1D-myo-inositol (1-16:0, 2-18:1) transport, cytoplasm-ER membrane
   1-phosphatidyl-1D-myo-inositol (1-16:0, 2-18:1) (s_3553) <=> 1-phosphatidyl-1D-myo-inositol (1-16:0, 2-18:1) (s_3122)  (cytoplasm)

60. 1-phosphatidyl-1D-myo-inositol (1-16:1, 2-18:1) transport, cytoplasm-ER membrane
   1-phosphatidyl-1D-myo-inositol (1-16:1, 2-18:1) (s_3555) <=> 1-phosphatidyl-1D-myo-inositol (1-16:1, 2-18:1) (s_3123)  (cytoplasm)

61. 1-phosphatidyl-1D-myo-inositol (1-18:0, 2-18:1) transport, cytoplasm-ER membrane
   1-phosphatidyl-1D-myo-inositol (1-18:0, 2-18:1) (s_3557) <=> 1-phosphatidyl-1D-myo-inositol (1-18:0, 2-18:1) (s_3124)  (cytoplasm)

62. 1-phosphatidyl-1D-myo-inositol (1-18:1, 2-18:1) transport, cytoplasm-ER membrane
   1-phosphatidyl-1D-myo-inositol (1-18:1, 2-18:1) (s_3559) <=> 1-phosphatidyl-1D-myo-inositol (1-18:1, 2-18:1) (s_3125)  (cytoplasm)

63. sn-glycero-3-phosphocholine transport, ER membrane-cytoplasm
   sn-glycero-3-phosphocholine (s_3447) <=> sn-glycero-3-phosphocholine (s_1433)  (cytoplasm)

64. ergosterol ester transport, ER membrane-cytoplasm
   ergosterol ester backbone (s_3709) <=> ergosterol ester backbone (s_0672)  (cytoplasm)
   Note: pseudo-reaction part of the SLIMEr formalism (PR #112); units in mg/gDWh

65. phosphatidyl-L-serine transport, ER membrane-cytoplasm
   phosphatidyl-L-serine backbone (s_3710) <=> phosphatidyl-L-serine backbone (s_1337)  (cytoplasm)
   Note: pseudo-reaction part of the SLIMEr formalism (PR #112); units in mg/gDWh

66. phosphatidylcholine transport, ER membrane-cytoplasm
   phosphatidylcholine backbone (s_3711) <=> phosphatidylcholine backbone (s_1346)  (cytoplasm)
   Note: pseudo-reaction part of the SLIMEr formalism (PR #112); units in mg/gDWh

67. phosphatidylethanolamine transport, ER membrane-cytoplasm
   phosphatidylethanolamine backbone (s_3712) <=> phosphatidylethanolamine backbone (s_1351)  (cytoplasm)
   Note: pseudo-reaction part of the SLIMEr formalism (PR #112); units in mg/gDWh

68. triglyceride transport, ER membrane-cytoplasm
   triglyceride backbone (s_3713) <=> triglyceride backbone (s_1524)  (cytoplasm)
   Note: pseudo-reaction part of the SLIMEr formalism (PR #112); units in mg/gDWh

69. phosphatidate transport
   phosphatidate backbone (s_3730) => phosphatidate backbone (s_3731)  (cytoplasm)
   Note: pseudo-reaction part of the SLIMEr formalism (PR #112); units in mg/gDWh

70. diglyceride transport
   diglyceride backbone (s_3732) => diglyceride backbone (s_3733)  (cytoplasm)
   Note: pseudo-reaction part of the SLIMEr formalism (PR #112); units in mg/gDWh

71. sn-2-acyl-1-lysophosphatidylinositol transport
   sn-2-acyl-1-lysophosphatidylinositol backbone (s_3734) => sn-2-acyl-1-lysophosphatidylinositol backbone (s_3735)  (cytoplasm)
   Note: pseudo-reaction part of the SLIMEr formalism (PR #112); units in mg/gDWh

72. ATP transport
   ATP (s_0434) + ADP (s_3987) <=> ADP (s_0394) + ATP (s_2831)  (cytoplasm)